Cardiolipin Biosynthesis CL(22:6(4Z,7Z,10Z,13Z,16Z,19Z)/16:1(9Z)/22:5(7Z,10Z,13Z,16Z,19Z)/18:0) (SMP0317330)

Organism: Mus musculus
Category: Metabolite Pathway / Metabolic

Description:
Cardiolipin (CL) is an important component of the inner mitochondrial membrane where it constitutes about 20% of the total lipid composition. It is essential for the optimal function of numerous enzymes that are involved in mitochondrial energy metabolism (Wikipedia). Cardiolipin biosynthesis occurs mainly in the mitochondria, but there also exists an alternative synthesis route for CDP-diacylglycerol that takes place in the endoplasmic reticulum. This second route may supplement this pathway. All membrane-localized enzymes are coloured dark green in the image. First, dihydroxyacetone phosphate (or glycerone phosphate) from glycolysis is used by the cytosolic enzyme glycerol-3-phosphate dehydrogenase [NAD(+)] to synthesize sn-glycerol 3-phosphate. Second, the mitochondrial outer membrane enzyme glycerol-3-phosphate acyltransferase esterifies an acyl-group to the sn-1 position of sn-glycerol 3-phosphate to form 1-acyl-sn-glycerol 3-phosphate (lysophosphatidic acid or LPA). Third, the enzyme 1-acyl-sn-glycerol-3-phosphate acyltransferase converts LPA into phosphatidic acid (PA or 1,2-diacyl-sn-glycerol 3-phosphate) by esterifying an acyl-group to the sn-2 position of the glycerol backbone. PA is then transferred to the inner mitochondrial membrane to continue cardiolipin synthesis. Fourth, magnesium-dependent phosphatidate cytidylyltransferase catalyzes the conversion of PA into CDP-diacylglycerol. Fifth, CDP-diacylglycerol--glycerol-3-phosphate 3-phosphatidyltransferase synthesizes phosphatidylglycerophosphate (PGP). Sixth, phosphatidylglycerophosphatase and protein-tyrosine phosphatase dephosphorylates PGP to form phosphatidylglycerol (PG). Last, cardiolipin synthase catalyzes the synthesis of cardiolipin by transferring a phosphatidyl group from a second CDP-diacylglycerol to PG. It requires a divalent metal cation cofactor.

Reactions among these elements:
1. Dihydroxyacetone phosphate + NADH => Glycerol 3-phosphate + NAD; enzyme: Glycerol-3-phosphate dehydrogenase [NAD(+)], cytoplasmic (Gpd1)
2. Docosahexaenoyl-CoA + Glycerol 3-phosphate => Coenzyme A + LysoPA(22:6(4Z,7Z,10Z,13Z,16Z,19Z)/0:0); enzyme: Glycerol-3-phosphate acyltransferase (Gpam)
3. LysoPA(22:6(4Z,7Z,10Z,13Z,16Z,19Z)/0:0) + Palmitoleyl-CoA => PA(22:6(4Z,7Z,10Z,13Z,16Z,19Z)/16:1(9Z)) + Coenzyme A; enzyme: 1-Acyl-sn-glycerol-3-phosphate acyltransferase epsilon (Agpat5)
4. Cytidine triphosphate + PA(22:6(4Z,7Z,10Z,13Z,16Z,19Z)/16:1(9Z)) => Pyrophosphate + CDP-DG(22:6(4Z,7Z,10Z,13Z,16Z,19Z)/16:1(9Z)); enzyme: Phosphatidate cytidylyltransferase 2 (Cds2)
5. CDP-DG(22:6(4Z,7Z,10Z,13Z,16Z,19Z)/16:1(9Z)) + Glycerol 3-phosphate => PGP(22:6(4Z,7Z,10Z,13Z,16Z,19Z)/16:1(9Z)) + Cytidine monophosphate; enzyme: CDP-diacylglycerol--glycerol-3-phosphate 3-phosphatidyltransferase, mitochondrial (Pgs1)

Proteins:
Glycerol-3-phosphate dehydrogenase [NAD(+)], cytoplasmic (Gpd1, P13707); Glycerol-3-phosphate dehydrogenase [NAD(+)], cytoplasmic (Gpd1, Q5DTS5); 1-Acyl-sn-glycerol-3-phosphate acyltransferase epsilon (Agpat5, Q9D1E8); 1-acyl-sn-glycerol-3-phosphate acyltransferase epsilon (Agpat5, Q8CGN6); Phosphatidate cytidylyltransferase 2 (Cds2, Q99L43); Phosphatidate cytidylyltransferase 2 (Cds2, Q6NSU1); CDP-diacylglycerol--glycerol-3-phosphate 3-phosphatidyltransferase, mitochondrial (Pgs1, Q8BHF7); CDP-diacylglycerol--glycerol-3-phosphate 3-phosphatidyltransferase, mitochondrial (Pgs1, Q8R4R7); Phosphatidylglycerophosphatase and protein-tyrosine phosphatase 1 (Ptpmt1, Q66GT5); Phosphatidylglycerophosphatase and protein-tyrosine phosphatase 1 (Ptpmt1, Q9D622); Glycerol-3-phosphate acyltransferase; Cardiolipin synthase

Genes in the diagram:
Gpam, Crls1

Metabolites:
CDP-DG(22:5(7Z,10Z,13Z,16Z,19Z)/18:0); CDP-DG(22:6(4Z,7Z,10Z,13Z,16Z,19Z)/16:1(9Z)); Coenzyme A; Cytidine monophosphate; Cytidine triphosphate; Dihydroxyacetone phosphate; Docosahexaenoyl-CoA; Glycerol 3-phosphate; Hydrogen Ion; LysoPA(22:6(4Z,7Z,10Z,13Z,16Z,19Z)/0:0); NAD; NADH; PA(22:6(4Z,7Z,10Z,13Z,16Z,19Z)/16:1(9Z)); Palmitoleyl-CoA; PG(16:0/16:0); PGP(22:6(4Z,7Z,10Z,13Z,16Z,19Z)/16:1(9Z)); Phosphate; Pyrophosphate; Water

References:
PMID 3027100, PMID 3755721, PMID 3015943, PMID 1721057, PMID 16682971, PMID 16141072